One subsystem of Path2Models BMID000000141830, a genome-scale metabolic model of Rickettsia japonica (strain ATCC VR-1363 / YH): 1 reaction and 2 genes.
The model assigns no subsystems; reactions are grouped by the KEGG pathway of their KEGG reaction, so a group may be only a fragment of its pathway. Arrows are two-way because the pipeline did not curate directions.

- 2 H(+) + 3-carboxy-cis,cis-muconate(3-) ⇌ 3,4-dihydroxybenzoate + dioxygen in the intracellular. Protocatechuate:oxygen 3,4-oxidoreductase (decyclizing) (EC 1.13.11.3), encoded by RJP_RS02900 or MetaCyc_GJUC_427_MONOMER.

Genes: RJP_RS02900, MetaCyc_GJUC_427_MONOMER

Subsystem: Polycyclic aromatic hydrocarbon degradation